Steroid biosynthesis in Oenococcus oeni (strain ATCC BAA-331 / PSU-1)
Subsystem of Path2Models BMID000000141022, a genome-scale metabolic model of Oenococcus oeni (strain ATCC BAA-331 / PSU-1). It holds 2 reactions and 1 gene.
The model assigns no subsystems; reactions are grouped by the KEGG pathway of their KEGG reaction, so a group may be only a fragment of its pathway. Arrows are two-way because the pipeline did not curate directions.

1. farnesyl-diphosphate:farnesyl-diphosphate farnesyltransferase, EC 2.5.1.-, 2.5.1.103, 2.5.1.21, 2.5.1.96
   2 Farnesyl diphosphate ⇌ diphosphate(3-) + presqualene diphosphate  (intracellular)
   Genes: MetaCyc_GHNL_64_MONOMER

2. presqualene-diphosphate diphosphate-lyase (reducing, squalene-forming), EC 1.3.1.-, 1.3.1.96, 2.5.1.21
   H(+) + presqualene diphosphate + NADPH ⇌ diphosphate(3-) + squalene + NADP(+)  (intracellular)
   Genes: MetaCyc_GHNL_64_MONOMER